Aminobenzoate degradation in Yersinia pseudotuberculosis IP 32953
Subsystem of AGORA2 Yersinia pseudotuberculosis IP 32953, a genome-scale metabolic model of Yersinia pseudotuberculosis IP 32953, version 2.01. It holds 8 reactions and 10 genes.

1. 4-Aminobenzoate carboxy-lyase (4ABCL)
   4-Aminobenzoate + H+ ⇌ Aniline + CO2  (cytosol)
   Genes: BZ17_RS07065

2. 2-Aminobenzoate carboxy-lyase (ABCL)
   anthranilate + H+ ⇌ Aniline + CO2  (cytosol)
   Genes: BZ17_RS07065

3. 4 hydroxybenzoate carboxy lyase phenol forming (4HBZCL)
   4-hydroxybenzoate + H+ ⇌ CO2 + Phenol  (cytosol)
   Genes: BZ17_RS11500
   MetaNetX MNXR7063

4. 4-Nitrophenyl phosphate phosphohydrolase (4NTPPH2), EC 3.1.3.1, 3.1.3.2, 3.1.3.41
   4-nitrophenyl phosphate(2-) + H2O → H+ + phosphate + 4-Hydroxynitrobenzene, p-Nitrophenol  (cytosol)
   Genes: (BZ17_RS01785 or WP_002215467.1 or phoA [WP_002211024.1]) or yidA [WP_011193349.1]
   MetaNetX MNXR6332

5. ATP:anthranilate N-adenylyltransferase (AAT)
   anthranilate + ATP ⇌ N-Adenylylanthranilate + Diphosphate  (cytosol)
   Genes: BZ17_RS18985

6. 4-aminobenzoate,NADPH:oxygen oxidoreductase (1-hydroxylating, decarboxylating) (ABZOOR)
   4-Aminobenzoate + 2 H+ + NADPH + O2 → 4-Aminophenol + CO2 + H2O + NADP+  (cytosol)
   Genes: hpaB [WP_002211077.1] or BZ17_RS04835

7. 4-aminobenzoate,NADH:oxygen oxidoreductase (1-hydroxylating, decarboxylating) (ABZOR)
   4-Aminobenzoate + 2 H+ + NADH + O2 → 4-Aminophenol + CO2 + H2O + NAD+  (cytosol)
   Genes: hpaB [WP_002211077.1] or BZ17_RS04835

8. Acylamide aminohydrolase (BZAMAH), EC 3.5.1.4
   Benzamide + H2O → benzoate + Ammonium  (cytosol)
   Genes: BZ17_RS09035
   MetaNetX MNXR93869

Genes: BZ17_RS07065, BZ17_RS11500, BZ17_RS01785, WP_002215467.1, phoA, yidA, BZ17_RS18985, hpaB, BZ17_RS04835, BZ17_RS09035